EMBL GEMs Clostridium viride DSM 6836: Lipids
Organism: Clostridium viride DSM 6836
5 reactions and 2 genes.
The model file names no subsystems; reactions are grouped by the subsystem or pathway that their identifiers have in BiGG, VMH, KEGG or MetaCyc, so a group may be only a fragment of its pathway.

1. Acetyl CoA C acyltransferase  decanoyl CoA (ACACT5r_1), EC 2.3.1.16
   Acetyl-CoA + Decanoyl CoA <=> 3-Oxododecanoyl-CoA + Coenzyme A  (cytosol)

2. Acetyl CoA C acyltransferase  dodecanoyl CoA (ACACT6r_1)
   Acetyl-CoA + Dodecanoyl CoA n C120CoA <=> 3-Oxotetradecanoyl-CoA + Coenzyme A  (cytosol)

3. Acyl CoA dehydrogenase  2 methylbutnoyl CoA (ACOAD20), EC 1.3.99.2
   O2 + 2 2-Methylbutanoyl-CoA => 2 H2O + 2 Trans-2-Methylbut-2-enoyl-CoA  (cytosol)
   Genes: WP_035139607.1

4. Acyl CoA dehydrogenase  decanoyl CoA (ACOAD4_1), EC 1.1.1, 1.3.99.3
   Nicotinamide adenine dinucleotide + Decanoyl CoA <=> Trans-Dec-2-enoyl-CoA + H+ + Nicotinamide adenine dinucleotide - reduced  (cytosol)
   Genes: WP_027096387.1

5. Acyl CoA dehydrogenase  dodecanoyl CoA (ACOAD5_1)
   Nicotinamide adenine dinucleotide + Dodecanoyl CoA n C120CoA <=> H+ + Nicotinamide adenine dinucleotide - reduced + Trans Dodec 2 enoyl CoA  (cytosol)
   Genes: WP_027096387.1